One subsystem of pcSecKmarx_NG (edkerk/pcSecYeastSpecies), a genome-scale metabolic model of an organism or community that the file does not name: 21501 reactions and 269 genes (part 91 of 104).
The model file names no subsystems; reactions are grouped by the subsystem or pathway that their identifiers have in BiGG, VMH, KEGG or MetaCyc, so a group may be only a fragment of its pathway.

reaction | equation | compartment | EC | gene rule | PMID
active diffusion: TRX1 disulphide [m]=>[c] | H2O [mitochondrion] + ATP [mitochondrion] + TRX1 disulphide [mitochondrion] -> H+ [mitochondrion] + ADP [mitochondrion] + phosphate [mitochondrion] + TRX1 disulphide [cytoplasm] | several | - | KLMA_10811 | -
active diffusion: TRX1 disulphide [c]=>[m] | H2O [mitochondrion] + ATP [mitochondrion] + TRX1 disulphide [cytoplasm] -> H+ [mitochondrion] + ADP [mitochondrion] + phosphate [mitochondrion] + TRX1 disulphide [mitochondrion] | several | - | KLMA_40573 | -
active diffusion: TRX1 disulphide [m]=>[c] | H2O [mitochondrion] + ATP [mitochondrion] + TRX1 disulphide [mitochondrion] -> H+ [mitochondrion] + ADP [mitochondrion] + phosphate [mitochondrion] + TRX1 disulphide [cytoplasm] | several | - | KLMA_20093 | -
diffusion: TRX1 disulphide [c]=>[m] | TRX1 disulphide [cytoplasm] -> TRX1 disulphide [mitochondrion] | several | - | KLMA_60104 | -
active diffusion: TRX1 disulphide [m]=>[c] | H2O [mitochondrion] + ATP [mitochondrion] + TRX1 disulphide [mitochondrion] -> H+ [mitochondrion] + ADP [mitochondrion] + phosphate [mitochondrion] + TRX1 disulphide [cytoplasm] | several | - | KLMA_50087 | -
diffusion: TRX1 disulphide [m]<=>[c] | TRX1 disulphide [cytoplasm] -> TRX1 disulphide [mitochondrion] | several | - | KLMA_50482 | -
active diffusion: TRX1 disulphide [m]=>[c] | H2O [mitochondrion] + ATP [mitochondrion] + TRX1 disulphide [mitochondrion] -> H+ [mitochondrion] + ADP [mitochondrion] + phosphate [mitochondrion] + TRX1 disulphide [cytoplasm] | several | - | KLMA_10353 | -
active diffusion: TRX1 disulphide [m]=>[c] | H2O [mitochondrion] + ATP [mitochondrion] + TRX1 disulphide [mitochondrion] -> H+ [mitochondrion] + ADP [mitochondrion] + phosphate [mitochondrion] + TRX1 disulphide [cytoplasm] | several | - | KLMA_60294 | -
active diffusion: TRX1 disulphide [m]=>[c] | H2O [mitochondrion] + ATP [mitochondrion] + TRX1 disulphide [mitochondrion] -> H+ [mitochondrion] + ADP [mitochondrion] + phosphate [mitochondrion] + TRX1 disulphide [cytoplasm] | several | - | KLMA_50195 | -
active diffusion: TRX1 disulphide [m]=>[c] | H2O [mitochondrion] + ATP [mitochondrion] + TRX1 disulphide [mitochondrion] -> H+ [mitochondrion] + ADP [mitochondrion] + phosphate [mitochondrion] + TRX1 disulphide [cytoplasm] | several | - | KLMA_20731 | -
active diffusion: TRX1 disulphide [m]=>[c] | H2O [mitochondrion] + ATP [mitochondrion] + TRX1 disulphide [mitochondrion] -> H+ [mitochondrion] + ADP [mitochondrion] + phosphate [mitochondrion] + TRX1 disulphide [cytoplasm] | several | - | KLMA_70202 | -
active diffusion: TRX1 disulphide [m]=>[c] | H2O [mitochondrion] + ATP [mitochondrion] + TRX1 disulphide [mitochondrion] -> H+ [mitochondrion] + ADP [mitochondrion] + phosphate [mitochondrion] + TRX1 disulphide [cytoplasm] | several | - | KLMA_40309 | -
active diffusion: TRX1 disulphide [m]=>[c] | H2O [mitochondrion] + ATP [mitochondrion] + TRX1 disulphide [mitochondrion] -> H+ [mitochondrion] + ADP [mitochondrion] + phosphate [mitochondrion] + TRX1 disulphide [cytoplasm] | several | - | KLMA_40459 | -
active diffusion: TRX1 disulphide [m]=>[c] | H2O [mitochondrion] + ATP [mitochondrion] + TRX1 disulphide [mitochondrion] -> H+ [mitochondrion] + ADP [mitochondrion] + phosphate [mitochondrion] + TRX1 disulphide [cytoplasm] | several | - | KLMA_30456 | -
active diffusion: TRX1 disulphide [m]=>[c] | H2O [mitochondrion] + ATP [mitochondrion] + TRX1 disulphide [mitochondrion] -> H+ [mitochondrion] + ADP [mitochondrion] + phosphate [mitochondrion] + TRX1 disulphide [cytoplasm] | several | - | KLMA_40511 | -
active diffusion: TRX1 disulphide [m]=>[c] | H2O [mitochondrion] + ATP [mitochondrion] + TRX1 disulphide [mitochondrion] -> H+ [mitochondrion] + ADP [mitochondrion] + phosphate [mitochondrion] + TRX1 disulphide [cytoplasm] | several | - | KLMA_60198 | -
active diffusion: TRX1 disulphide [m]=>[c] | H2O [mitochondrion] + ATP [mitochondrion] + TRX1 disulphide [mitochondrion] -> H+ [mitochondrion] + ADP [mitochondrion] + phosphate [mitochondrion] + TRX1 disulphide [cytoplasm] | several | - | KLMA_70295 | -
active diffusion: TRX1 disulphide [m]=>[c] | H2O [mitochondrion] + ATP [mitochondrion] + TRX1 disulphide [mitochondrion] -> H+ [mitochondrion] + ADP [mitochondrion] + phosphate [mitochondrion] + TRX1 disulphide [cytoplasm] | several | - | KLMA_20626 | -
active diffusion: TRX1 disulphide [m]=>[c] | H2O [mitochondrion] + ATP [mitochondrion] + TRX1 disulphide [mitochondrion] -> H+ [mitochondrion] + ADP [mitochondrion] + phosphate [mitochondrion] + TRX1 disulphide [cytoplasm] | several | - | KLMA_80337 | -
active diffusion: TRX1 disulphide [m]=>[c] | H2O [mitochondrion] + ATP [mitochondrion] + TRX1 disulphide [mitochondrion] -> H+ [mitochondrion] + ADP [mitochondrion] + phosphate [mitochondrion] + TRX1 disulphide [cytoplasm] | several | - | KLMA_50550 | -
active diffusion: TRX1 disulphide [m]=>[c] | H2O [mitochondrion] + ATP [mitochondrion] + TRX1 disulphide [mitochondrion] -> H+ [mitochondrion] + ADP [mitochondrion] + phosphate [mitochondrion] + TRX1 disulphide [cytoplasm] | several | - | KLMA_20424 | -
diffusion: TRX1 disulphide [m]<=>[c] | TRX1 disulphide [mitochondrion] -> TRX1 disulphide [cytoplasm] | several | - | KLMA_50482 | -
diffusion: TRX1 disulphide [m]=>[c] | TRX1 disulphide [mitochondrion] -> TRX1 disulphide [cytoplasm] | several | - | KLMA_20433 | -
active diffusion: uracil [c]=>[e] | ATP [cytoplasm] + H2O [cytoplasm] + uracil [cytoplasm] -> H+ [cytoplasm] + ADP [cytoplasm] + phosphate [cytoplasm] + uracil [extracellular] | several | - | KLMA_20471 | -
active diffusion: uracil [e]=>[c] | ATP [cytoplasm] + H2O [cytoplasm] + uracil [extracellular] -> H+ [cytoplasm] + ADP [cytoplasm] + phosphate [cytoplasm] + uracil [cytoplasm] | several | - | KLMA_10655 | -
active diffusion: uracil [c]=>[e] | ATP [cytoplasm] + H2O [cytoplasm] + uracil [cytoplasm] -> H+ [cytoplasm] + ADP [cytoplasm] + phosphate [cytoplasm] + uracil [extracellular] | several | - | KLMA_10655 | -
active diffusion: uracil [e]=>[c] | ATP [cytoplasm] + H2O [cytoplasm] + uracil [extracellular] -> H+ [cytoplasm] + ADP [cytoplasm] + phosphate [cytoplasm] + uracil [cytoplasm] | several | - | KLMA_40244 | -
active diffusion: uracil [c]=>[e] | ATP [cytoplasm] + H2O [cytoplasm] + uracil [cytoplasm] -> H+ [cytoplasm] + ADP [cytoplasm] + phosphate [cytoplasm] + uracil [extracellular] | several | - | KLMA_40244 | -
active diffusion: uracil [e]=>[c] | ATP [cytoplasm] + H2O [cytoplasm] + uracil [extracellular] -> H+ [cytoplasm] + ADP [cytoplasm] + phosphate [cytoplasm] + uracil [cytoplasm] | several | - | KLMA_40245 | -
active diffusion: uracil [c]=>[e] | ATP [cytoplasm] + H2O [cytoplasm] + uracil [cytoplasm] -> H+ [cytoplasm] + ADP [cytoplasm] + phosphate [cytoplasm] + uracil [extracellular] | several | - | KLMA_40245 | -
active diffusion: uracil [e]=>[c] | ATP [cytoplasm] + H2O [cytoplasm] + uracil [extracellular] -> H+ [cytoplasm] + ADP [cytoplasm] + phosphate [cytoplasm] + uracil [cytoplasm] | several | - | KLMA_10653 | -
active diffusion: uracil [c]=>[e] | ATP [cytoplasm] + H2O [cytoplasm] + uracil [cytoplasm] -> H+ [cytoplasm] + ADP [cytoplasm] + phosphate [cytoplasm] + uracil [extracellular] | several | - | KLMA_10653 | -
symport: H+, uracil [e]=>[c] | H+ [extracellular] + uracil [extracellular] -> H+ [cytoplasm] + uracil [cytoplasm] | several | - | KLMA_70083 | -
antiport: H+ vs uracil [e]<=>[c] | uracil [cytoplasm] + H+ [extracellular] -> H+ [cytoplasm] + uracil [extracellular] | several | - | KLMA_30001 | -
symport: H+, uracil [e]=>[c] | H+ [extracellular] + uracil [extracellular] -> H+ [cytoplasm] + uracil [cytoplasm] | several | - | KLMA_10654 | -
antiport: H+ vs uracil [e]<=>[c] | uracil [cytoplasm] + H+ [extracellular] -> H+ [cytoplasm] + uracil [extracellular] | several | - | KLMA_50001 | -
symport: H+, uracil [e]=>[c] | H+ [extracellular] + uracil [extracellular] -> H+ [cytoplasm] + uracil [cytoplasm] | several | - | KLMA_20221 | -
antiport: H+ vs uracil [e]<=>[c] | uracil [cytoplasm] + H+ [extracellular] -> H+ [cytoplasm] + uracil [extracellular] | several | - | KLMA_50327 | -
symport: H+, uracil [e]=>[c] | H+ [extracellular] + uracil [extracellular] -> H+ [cytoplasm] + uracil [cytoplasm] | several | - | KLMA_50049 | -
antiport: H+ vs uracil [e]<=>[c] | uracil [cytoplasm] + H+ [extracellular] -> H+ [cytoplasm] + uracil [extracellular] | several | - | KLMA_60558 | -
symport: H+, uracil [e]=>[c] | H+ [extracellular] + uracil [extracellular] -> H+ [cytoplasm] + uracil [cytoplasm] | several | - | KLMA_80015 | -
antiport: H+ vs uracil [e]<=>[c] | uracil [cytoplasm] + H+ [extracellular] -> H+ [cytoplasm] + uracil [extracellular] | several | - | KLMA_70001 | -
symport: H+, uracil [e]=>[c] | H+ [extracellular] + uracil [extracellular] -> H+ [cytoplasm] + uracil [cytoplasm] | several | - | KLMA_20462 | -
antiport: H+ vs uracil [e]<=>[c] | uracil [cytoplasm] + H+ [extracellular] -> H+ [cytoplasm] + uracil [extracellular] | several | - | KLMA_50233 | -
antiport: H+ vs uracil [e]<=>[c] | H+ [cytoplasm] + uracil [extracellular] -> uracil [cytoplasm] + H+ [extracellular] | several | - | KLMA_30001 | -
antiport: H+ vs uracil [e]<=>[c] | uracil [cytoplasm] + H+ [extracellular] -> H+ [cytoplasm] + uracil [extracellular] | several | - | KLMA_30276 | -
antiport: H+ vs uracil [e]<=>[c] | H+ [cytoplasm] + uracil [extracellular] -> uracil [cytoplasm] + H+ [extracellular] | several | - | KLMA_50001 | -
antiport: H+ vs uracil [e]<=>[c] | uracil [cytoplasm] + H+ [extracellular] -> H+ [cytoplasm] + uracil [extracellular] | several | - | KLMA_40096 | -
antiport: H+ vs uracil [e]<=>[c] | H+ [cytoplasm] + uracil [extracellular] -> uracil [cytoplasm] + H+ [extracellular] | several | - | KLMA_50327 | -
antiport: H+ vs uracil [e]<=>[c] | uracil [cytoplasm] + H+ [extracellular] -> H+ [cytoplasm] + uracil [extracellular] | several | - | KLMA_20544 | -
antiport: H+ vs uracil [e]<=>[c] | H+ [cytoplasm] + uracil [extracellular] -> uracil [cytoplasm] + H+ [extracellular] | several | - | KLMA_60558 | -
antiport: H+ vs uracil [e]<=>[c] | uracil [cytoplasm] + H+ [extracellular] -> H+ [cytoplasm] + uracil [extracellular] | several | - | KLMA_20151 | -
antiport: H+ vs uracil [e]<=>[c] | H+ [cytoplasm] + uracil [extracellular] -> uracil [cytoplasm] + H+ [extracellular] | several | - | KLMA_70001 | -
antiport: H+ vs uracil [e]<=>[c] | uracil [cytoplasm] + H+ [extracellular] -> H+ [cytoplasm] + uracil [extracellular] | several | - | KLMA_80174 | -
antiport: H+ vs uracil [e]<=>[c] | H+ [cytoplasm] + uracil [extracellular] -> uracil [cytoplasm] + H+ [extracellular] | several | - | KLMA_50233 | -
antiport: H+ vs uracil [e]<=>[c] | uracil [cytoplasm] + H+ [extracellular] -> H+ [cytoplasm] + uracil [extracellular] | several | - | KLMA_40084 | -
antiport: H+ vs uracil [e]<=>[c] | H+ [cytoplasm] + uracil [extracellular] -> uracil [cytoplasm] + H+ [extracellular] | several | - | KLMA_30276 | -
antiport: H+ vs uracil [e]<=>[c] | uracil [cytoplasm] + H+ [extracellular] -> H+ [cytoplasm] + uracil [extracellular] | several | - | KLMA_50139 | -
antiport: H+ vs uracil [e]<=>[c] | H+ [cytoplasm] + uracil [extracellular] -> uracil [cytoplasm] + H+ [extracellular] | several | - | KLMA_40096 | -
antiport: H+ vs uracil [e]<=>[c] | uracil [cytoplasm] + H+ [extracellular] -> H+ [cytoplasm] + uracil [extracellular] | several | - | KLMA_10519 | -
antiport: H+ vs uracil [e]<=>[c] | H+ [cytoplasm] + uracil [extracellular] -> uracil [cytoplasm] + H+ [extracellular] | several | - | KLMA_20544 | -
antiport: H+ vs uracil [e]<=>[c] | uracil [cytoplasm] + H+ [extracellular] -> H+ [cytoplasm] + uracil [extracellular] | several | - | KLMA_10008 | -
antiport: H+ vs uracil [e]<=>[c] | H+ [cytoplasm] + uracil [extracellular] -> uracil [cytoplasm] + H+ [extracellular] | several | - | KLMA_20151 | -
antiport: H+ vs uracil [e]<=>[c] | uracil [cytoplasm] + H+ [extracellular] -> H+ [cytoplasm] + uracil [extracellular] | several | - | KLMA_10010 | -
antiport: H+ vs uracil [e]<=>[c] | H+ [cytoplasm] + uracil [extracellular] -> uracil [cytoplasm] + H+ [extracellular] | several | - | KLMA_80174 | -
antiport: H+ vs uracil [e]<=>[c] | uracil [cytoplasm] + H+ [extracellular] -> H+ [cytoplasm] + uracil [extracellular] | several | - | KLMA_40087 | -
antiport: H+ vs uracil [e]<=>[c] | H+ [cytoplasm] + uracil [extracellular] -> uracil [cytoplasm] + H+ [extracellular] | several | - | KLMA_40084 | -
antiport: H+ vs uracil [e]<=>[c] | uracil [cytoplasm] + H+ [extracellular] -> H+ [cytoplasm] + uracil [extracellular] | several | - | KLMA_10789 | -
antiport: H+ vs uracil [e]<=>[c] | H+ [cytoplasm] + uracil [extracellular] -> uracil [cytoplasm] + H+ [extracellular] | several | - | KLMA_50139 | -
antiport: H+ vs uracil [e]<=>[c] | uracil [cytoplasm] + H+ [extracellular] -> H+ [cytoplasm] + uracil [extracellular] | several | - | KLMA_40627 | -
antiport: H+ vs uracil [e]<=>[c] | H+ [cytoplasm] + uracil [extracellular] -> uracil [cytoplasm] + H+ [extracellular] | several | - | KLMA_10519 | -
antiport: H+ vs uracil [e]<=>[c] | uracil [cytoplasm] + H+ [extracellular] -> H+ [cytoplasm] + uracil [extracellular] | several | - | KLMA_80071 | -
antiport: H+ vs uracil [e]<=>[c] | H+ [cytoplasm] + uracil [extracellular] -> uracil [cytoplasm] + H+ [extracellular] | several | - | KLMA_10008 | -
antiport: H+ vs uracil [e]<=>[c] | uracil [cytoplasm] + H+ [extracellular] -> H+ [cytoplasm] + uracil [extracellular] | several | - | KLMA_10009 | -
antiport: H+ vs uracil [e]<=>[c] | H+ [cytoplasm] + uracil [extracellular] -> uracil [cytoplasm] + H+ [extracellular] | several | - | KLMA_10010 | -
antiport: H+ vs uracil [e]<=>[c] | H+ [cytoplasm] + uracil [extracellular] -> uracil [cytoplasm] + H+ [extracellular] | several | - | KLMA_40087 | -
antiport: H+ vs uracil [e]<=>[c] | H+ [cytoplasm] + uracil [extracellular] -> uracil [cytoplasm] + H+ [extracellular] | several | - | KLMA_10789 | -
antiport: H+ vs uracil [e]<=>[c] | H+ [cytoplasm] + uracil [extracellular] -> uracil [cytoplasm] + H+ [extracellular] | several | - | KLMA_40627 | -
antiport: H+ vs uracil [e]<=>[c] | H+ [cytoplasm] + uracil [extracellular] -> uracil [cytoplasm] + H+ [extracellular] | several | - | KLMA_80071 | -
antiport: H+ vs uracil [e]<=>[c] | H+ [cytoplasm] + uracil [extracellular] -> uracil [cytoplasm] + H+ [extracellular] | several | - | KLMA_10009 | -
active diffusion: vitamin D2 [c]=>[e] | ATP [cytoplasm] + H2O [cytoplasm] + vitamin D2 [cytoplasm] -> H+ [cytoplasm] + ADP [cytoplasm] + phosphate [cytoplasm] + vitamin D2 [extracellular] | several | - | KLMA_20471 | -
active diffusion: vitamin D2 [e]=>[c] | ATP [cytoplasm] + H2O [cytoplasm] + vitamin D2 [extracellular] -> H+ [cytoplasm] + ADP [cytoplasm] + phosphate [cytoplasm] + vitamin D2 [cytoplasm] | several | - | KLMA_10655 | -
active diffusion: vitamin D2 [c]=>[e] | ATP [cytoplasm] + H2O [cytoplasm] + vitamin D2 [cytoplasm] -> H+ [cytoplasm] + ADP [cytoplasm] + phosphate [cytoplasm] + vitamin D2 [extracellular] | several | - | KLMA_10655 | -
active diffusion: vitamin D2 [e]=>[c] | ATP [cytoplasm] + H2O [cytoplasm] + vitamin D2 [extracellular] -> H+ [cytoplasm] + ADP [cytoplasm] + phosphate [cytoplasm] + vitamin D2 [cytoplasm] | several | - | KLMA_40244 | -
active diffusion: vitamin D2 [c]=>[e] | ATP [cytoplasm] + H2O [cytoplasm] + vitamin D2 [cytoplasm] -> H+ [cytoplasm] + ADP [cytoplasm] + phosphate [cytoplasm] + vitamin D2 [extracellular] | several | - | KLMA_40244 | -
active diffusion: vitamin D2 [e]=>[c] | ATP [cytoplasm] + H2O [cytoplasm] + vitamin D2 [extracellular] -> H+ [cytoplasm] + ADP [cytoplasm] + phosphate [cytoplasm] + vitamin D2 [cytoplasm] | several | - | KLMA_40245 | -
active diffusion: vitamin D2 [c]=>[e] | ATP [cytoplasm] + H2O [cytoplasm] + vitamin D2 [cytoplasm] -> H+ [cytoplasm] + ADP [cytoplasm] + phosphate [cytoplasm] + vitamin D2 [extracellular] | several | - | KLMA_40245 | -
active diffusion: vitamin D2 [e]=>[c] | ATP [cytoplasm] + H2O [cytoplasm] + vitamin D2 [extracellular] -> H+ [cytoplasm] + ADP [cytoplasm] + phosphate [cytoplasm] + vitamin D2 [cytoplasm] | several | - | KLMA_10653 | -
active diffusion: vitamin D2 [c]=>[e] | ATP [cytoplasm] + H2O [cytoplasm] + vitamin D2 [cytoplasm] -> H+ [cytoplasm] + ADP [cytoplasm] + phosphate [cytoplasm] + vitamin D2 [extracellular] | several | - | KLMA_10653 | -
antiport: H+ vs vitamin D2 [e]<=>[c] | H+ [cytoplasm] + vitamin D2 [extracellular] -> H+ [extracellular] + vitamin D2 [cytoplasm] | several | - | KLMA_30001 | -
antiport: H+ vs vitamin D2 [e]<=>[c] | H+ [extracellular] + vitamin D2 [cytoplasm] -> H+ [cytoplasm] + vitamin D2 [extracellular] | several | - | KLMA_30001 | -
antiport: H+ vs vitamin D2 [e]<=>[c] | H+ [cytoplasm] + vitamin D2 [extracellular] -> H+ [extracellular] + vitamin D2 [cytoplasm] | several | - | KLMA_50001 | -
antiport: H+ vs vitamin D2 [e]<=>[c] | H+ [extracellular] + vitamin D2 [cytoplasm] -> H+ [cytoplasm] + vitamin D2 [extracellular] | several | - | KLMA_50001 | -
antiport: H+ vs vitamin D2 [e]<=>[c] | H+ [cytoplasm] + vitamin D2 [extracellular] -> H+ [extracellular] + vitamin D2 [cytoplasm] | several | - | KLMA_50327 | -
antiport: H+ vs vitamin D2 [e]<=>[c] | H+ [extracellular] + vitamin D2 [cytoplasm] -> H+ [cytoplasm] + vitamin D2 [extracellular] | several | - | KLMA_50327 | -
antiport: H+ vs vitamin D2 [e]<=>[c] | H+ [cytoplasm] + vitamin D2 [extracellular] -> H+ [extracellular] + vitamin D2 [cytoplasm] | several | - | KLMA_60558 | -
antiport: H+ vs vitamin D2 [e]<=>[c] | H+ [extracellular] + vitamin D2 [cytoplasm] -> H+ [cytoplasm] + vitamin D2 [extracellular] | several | - | KLMA_60558 | -
antiport: H+ vs vitamin D2 [e]<=>[c] | H+ [cytoplasm] + vitamin D2 [extracellular] -> H+ [extracellular] + vitamin D2 [cytoplasm] | several | - | KLMA_70001 | -
antiport: H+ vs vitamin D2 [e]<=>[c] | H+ [extracellular] + vitamin D2 [cytoplasm] -> H+ [cytoplasm] + vitamin D2 [extracellular] | several | - | KLMA_70001 | -
antiport: H+ vs vitamin D2 [e]<=>[c] | H+ [cytoplasm] + vitamin D2 [extracellular] -> H+ [extracellular] + vitamin D2 [cytoplasm] | several | - | KLMA_50233 | -
antiport: H+ vs vitamin D2 [e]<=>[c] | H+ [extracellular] + vitamin D2 [cytoplasm] -> H+ [cytoplasm] + vitamin D2 [extracellular] | several | - | KLMA_50233 | -
antiport: H+ vs vitamin D2 [e]<=>[c] | H+ [cytoplasm] + vitamin D2 [extracellular] -> H+ [extracellular] + vitamin D2 [cytoplasm] | several | - | KLMA_30276 | -
antiport: H+ vs vitamin D2 [e]<=>[c] | H+ [extracellular] + vitamin D2 [cytoplasm] -> H+ [cytoplasm] + vitamin D2 [extracellular] | several | - | KLMA_30276 | -
antiport: H+ vs vitamin D2 [e]<=>[c] | H+ [cytoplasm] + vitamin D2 [extracellular] -> H+ [extracellular] + vitamin D2 [cytoplasm] | several | - | KLMA_40096 | -
antiport: H+ vs vitamin D2 [e]<=>[c] | H+ [extracellular] + vitamin D2 [cytoplasm] -> H+ [cytoplasm] + vitamin D2 [extracellular] | several | - | KLMA_40096 | -
antiport: H+ vs vitamin D2 [e]<=>[c] | H+ [cytoplasm] + vitamin D2 [extracellular] -> H+ [extracellular] + vitamin D2 [cytoplasm] | several | - | KLMA_20544 | -
antiport: H+ vs vitamin D2 [e]<=>[c] | H+ [extracellular] + vitamin D2 [cytoplasm] -> H+ [cytoplasm] + vitamin D2 [extracellular] | several | - | KLMA_20544 | -
antiport: H+ vs vitamin D2 [e]<=>[c] | H+ [cytoplasm] + vitamin D2 [extracellular] -> H+ [extracellular] + vitamin D2 [cytoplasm] | several | - | KLMA_20151 | -
antiport: H+ vs vitamin D2 [e]<=>[c] | H+ [extracellular] + vitamin D2 [cytoplasm] -> H+ [cytoplasm] + vitamin D2 [extracellular] | several | - | KLMA_20151 | -
antiport: H+ vs vitamin D2 [e]<=>[c] | H+ [cytoplasm] + vitamin D2 [extracellular] -> H+ [extracellular] + vitamin D2 [cytoplasm] | several | - | KLMA_80174 | -
antiport: H+ vs vitamin D2 [e]<=>[c] | H+ [extracellular] + vitamin D2 [cytoplasm] -> H+ [cytoplasm] + vitamin D2 [extracellular] | several | - | KLMA_80174 | -
antiport: H+ vs vitamin D2 [e]<=>[c] | H+ [cytoplasm] + vitamin D2 [extracellular] -> H+ [extracellular] + vitamin D2 [cytoplasm] | several | - | KLMA_40084 | -
antiport: H+ vs vitamin D2 [e]<=>[c] | H+ [extracellular] + vitamin D2 [cytoplasm] -> H+ [cytoplasm] + vitamin D2 [extracellular] | several | - | KLMA_40084 | -
antiport: H+ vs vitamin D2 [e]<=>[c] | H+ [cytoplasm] + vitamin D2 [extracellular] -> H+ [extracellular] + vitamin D2 [cytoplasm] | several | - | KLMA_50139 | -
antiport: H+ vs vitamin D2 [e]<=>[c] | H+ [extracellular] + vitamin D2 [cytoplasm] -> H+ [cytoplasm] + vitamin D2 [extracellular] | several | - | KLMA_50139 | -
antiport: H+ vs vitamin D2 [e]<=>[c] | H+ [cytoplasm] + vitamin D2 [extracellular] -> H+ [extracellular] + vitamin D2 [cytoplasm] | several | - | KLMA_10519 | -
antiport: H+ vs vitamin D2 [e]<=>[c] | H+ [extracellular] + vitamin D2 [cytoplasm] -> H+ [cytoplasm] + vitamin D2 [extracellular] | several | - | KLMA_10519 | -
antiport: H+ vs vitamin D2 [e]<=>[c] | H+ [cytoplasm] + vitamin D2 [extracellular] -> H+ [extracellular] + vitamin D2 [cytoplasm] | several | - | KLMA_10008 | -
antiport: H+ vs vitamin D2 [e]<=>[c] | H+ [extracellular] + vitamin D2 [cytoplasm] -> H+ [cytoplasm] + vitamin D2 [extracellular] | several | - | KLMA_10008 | -
antiport: H+ vs vitamin D2 [e]<=>[c] | H+ [cytoplasm] + vitamin D2 [extracellular] -> H+ [extracellular] + vitamin D2 [cytoplasm] | several | - | KLMA_10010 | -
antiport: H+ vs vitamin D2 [e]<=>[c] | H+ [extracellular] + vitamin D2 [cytoplasm] -> H+ [cytoplasm] + vitamin D2 [extracellular] | several | - | KLMA_10010 | -
antiport: H+ vs vitamin D2 [e]<=>[c] | H+ [cytoplasm] + vitamin D2 [extracellular] -> H+ [extracellular] + vitamin D2 [cytoplasm] | several | - | KLMA_40087 | -
antiport: H+ vs vitamin D2 [e]<=>[c] | H+ [extracellular] + vitamin D2 [cytoplasm] -> H+ [cytoplasm] + vitamin D2 [extracellular] | several | - | KLMA_40087 | -
antiport: H+ vs vitamin D2 [e]<=>[c] | H+ [cytoplasm] + vitamin D2 [extracellular] -> H+ [extracellular] + vitamin D2 [cytoplasm] | several | - | KLMA_10789 | -
antiport: H+ vs vitamin D2 [e]<=>[c] | H+ [extracellular] + vitamin D2 [cytoplasm] -> H+ [cytoplasm] + vitamin D2 [extracellular] | several | - | KLMA_10789 | -
antiport: H+ vs vitamin D2 [e]<=>[c] | H+ [cytoplasm] + vitamin D2 [extracellular] -> H+ [extracellular] + vitamin D2 [cytoplasm] | several | - | KLMA_40627 | -
antiport: H+ vs vitamin D2 [e]<=>[c] | H+ [extracellular] + vitamin D2 [cytoplasm] -> H+ [cytoplasm] + vitamin D2 [extracellular] | several | - | KLMA_40627 | -
antiport: H+ vs vitamin D2 [e]<=>[c] | H+ [cytoplasm] + vitamin D2 [extracellular] -> H+ [extracellular] + vitamin D2 [cytoplasm] | several | - | KLMA_80071 | -
antiport: H+ vs vitamin D2 [e]<=>[c] | H+ [extracellular] + vitamin D2 [cytoplasm] -> H+ [cytoplasm] + vitamin D2 [extracellular] | several | - | KLMA_80071 | -
antiport: H+ vs vitamin D2 [e]<=>[c] | H+ [cytoplasm] + vitamin D2 [extracellular] -> H+ [extracellular] + vitamin D2 [cytoplasm] | several | - | KLMA_10009 | -
antiport: H+ vs vitamin D2 [e]<=>[c] | H+ [extracellular] + vitamin D2 [cytoplasm] -> H+ [cytoplasm] + vitamin D2 [extracellular] | several | - | KLMA_10009 | -
active diffusion: zymosterol [c]=>[e] | ATP [cytoplasm] + H2O [cytoplasm] + zymosterol [cytoplasm] -> H+ [cytoplasm] + ADP [cytoplasm] + phosphate [cytoplasm] + zymosterol [extracellular] | several | - | KLMA_20644 | -
active diffusion: zymosterol [e]=>[c] | ATP [cytoplasm] + H2O [cytoplasm] + zymosterol [extracellular] -> H+ [cytoplasm] + ADP [cytoplasm] + phosphate [cytoplasm] + zymosterol [cytoplasm] | several | - | KLMA_10655 | -
active diffusion: zymosterol [c]=>[e] | ATP [cytoplasm] + H2O [cytoplasm] + zymosterol [cytoplasm] -> H+ [cytoplasm] + ADP [cytoplasm] + phosphate [cytoplasm] + zymosterol [extracellular] | several | - | KLMA_50118 | -
active diffusion: zymosterol [e]=>[c] | ATP [cytoplasm] + H2O [cytoplasm] + zymosterol [extracellular] -> H+ [cytoplasm] + ADP [cytoplasm] + phosphate [cytoplasm] + zymosterol [cytoplasm] | several | - | KLMA_40244 | -
active diffusion: zymosterol [c]=>[e] | ATP [cytoplasm] + H2O [cytoplasm] + zymosterol [cytoplasm] -> H+ [cytoplasm] + ADP [cytoplasm] + phosphate [cytoplasm] + zymosterol [extracellular] | several | - | KLMA_70191 | -
active diffusion: zymosterol [e]=>[c] | ATP [cytoplasm] + H2O [cytoplasm] + zymosterol [extracellular] -> H+ [cytoplasm] + ADP [cytoplasm] + phosphate [cytoplasm] + zymosterol [cytoplasm] | several | - | KLMA_40245 | -
active diffusion: zymosterol [c]=>[e] | ATP [cytoplasm] + H2O [cytoplasm] + zymosterol [cytoplasm] -> H+ [cytoplasm] + ADP [cytoplasm] + phosphate [cytoplasm] + zymosterol [extracellular] | several | - | KLMA_10710 | -
active diffusion: zymosterol [e]=>[c] | ATP [cytoplasm] + H2O [cytoplasm] + zymosterol [extracellular] -> H+ [cytoplasm] + ADP [cytoplasm] + phosphate [cytoplasm] + zymosterol [cytoplasm] | several | - | KLMA_10653 | -
active diffusion: zymosterol [c]=>[e] | ATP [cytoplasm] + H2O [cytoplasm] + zymosterol [cytoplasm] -> H+ [cytoplasm] + ADP [cytoplasm] + phosphate [cytoplasm] + zymosterol [extracellular] | several | - | KLMA_50290 | -
diffusion: zymosterol [e]<=>[c] | zymosterol [extracellular] -> zymosterol [cytoplasm] | several | - | KLMA_50573 | -
diffusion: zymosterol [e]<=>[c] | zymosterol [cytoplasm] -> zymosterol [extracellular] | several | - | KLMA_50573 | -
symport: (R)-pantothenate, H+ [e]=>[c] | H+ [extracellular] + (R)-pantothenate [extracellular] -> H+ [cytoplasm] + (R)-pantothenate [cytoplasm] | several | - | KLMA_10475 | -
symport: (R)-pantothenate, H+ [e]=>[c] | H+ [cytoplasm] + (R)-pantothenate [cytoplasm] -> H+ [extracellular] + (R)-pantothenate [extracellular] | several | - | KLMA_10475 | -
symport: (R)-pantothenate, H+ [e]=>[c] | H+ [extracellular] + (R)-pantothenate [extracellular] -> H+ [cytoplasm] + (R)-pantothenate [cytoplasm] | several | - | KLMA_50278 | -
symport: (R)-pantothenate, H+ [e]=>[c] | H+ [cytoplasm] + (R)-pantothenate [cytoplasm] -> H+ [extracellular] + (R)-pantothenate [extracellular] | several | - | KLMA_50278 | -
symport: (R)-pantothenate, H+ [e]=>[c] | H+ [extracellular] + (R)-pantothenate [extracellular] -> H+ [cytoplasm] + (R)-pantothenate [cytoplasm] | several | - | KLMA_10831 | -
symport: (R)-pantothenate, H+ [e]=>[c] | H+ [cytoplasm] + (R)-pantothenate [cytoplasm] -> H+ [extracellular] + (R)-pantothenate [extracellular] | several | - | KLMA_10831 | -
symport: (R)-pantothenate, H+ [e]=>[c] | H+ [extracellular] + (R)-pantothenate [extracellular] -> H+ [cytoplasm] + (R)-pantothenate [cytoplasm] | several | - | KLMA_40019 | -
symport: (R)-pantothenate, H+ [e]=>[c] | H+ [cytoplasm] + (R)-pantothenate [cytoplasm] -> H+ [extracellular] + (R)-pantothenate [extracellular] | several | - | KLMA_40019 | -
symport: (R)-pantothenate, H+ [e]=>[c] | H+ [extracellular] + (R)-pantothenate [extracellular] -> H+ [cytoplasm] + (R)-pantothenate [cytoplasm] | several | - | KLMA_10635 | -
symport: (R)-pantothenate, H+ [e]=>[c] | H+ [cytoplasm] + (R)-pantothenate [cytoplasm] -> H+ [extracellular] + (R)-pantothenate [extracellular] | several | - | KLMA_10635 | -
symport: (R)-pantothenate, H+ [e]=>[c] | H+ [extracellular] + (R)-pantothenate [extracellular] -> H+ [cytoplasm] + (R)-pantothenate [cytoplasm] | several | - | KLMA_60414 | -
symport: (R)-pantothenate, H+ [e]=>[c] | H+ [cytoplasm] + (R)-pantothenate [cytoplasm] -> H+ [extracellular] + (R)-pantothenate [extracellular] | several | - | KLMA_60414 | -
symport: (R)-pantothenate, H+ [e]=>[c] | H+ [extracellular] + (R)-pantothenate [extracellular] -> H+ [cytoplasm] + (R)-pantothenate [cytoplasm] | several | - | KLMA_10370 | -
symport: (R)-pantothenate, H+ [e]=>[c] | H+ [cytoplasm] + (R)-pantothenate [cytoplasm] -> H+ [extracellular] + (R)-pantothenate [extracellular] | several | - | KLMA_10370 | -
symport: (R)-pantothenate, H+ [e]=>[c] | H+ [extracellular] + (R)-pantothenate [extracellular] -> H+ [cytoplasm] + (R)-pantothenate [cytoplasm] | several | - | KLMA_20826 | -
symport: (R)-pantothenate, H+ [e]=>[c] | H+ [cytoplasm] + (R)-pantothenate [cytoplasm] -> H+ [extracellular] + (R)-pantothenate [extracellular] | several | - | KLMA_20826 | -
symport: (R)-pantothenate, H+ [e]=>[c] | H+ [extracellular] + (R)-pantothenate [extracellular] -> H+ [cytoplasm] + (R)-pantothenate [cytoplasm] | several | - | KLMA_20284 | -
symport: (R)-pantothenate, H+ [e]=>[c] | H+ [cytoplasm] + (R)-pantothenate [cytoplasm] -> H+ [extracellular] + (R)-pantothenate [extracellular] | several | - | KLMA_20284 | -
symport: (R)-pantothenate, H+ [e]=>[c] | H+ [extracellular] + (R)-pantothenate [extracellular] -> H+ [cytoplasm] + (R)-pantothenate [cytoplasm] | several | - | KLMA_40006 | -
symport: (R)-pantothenate, H+ [e]=>[c] | H+ [cytoplasm] + (R)-pantothenate [cytoplasm] -> H+ [extracellular] + (R)-pantothenate [extracellular] | several | - | KLMA_40006 | -
symport: (R)-pantothenate, H+ [e]=>[c] | H+ [extracellular] + (R)-pantothenate [extracellular] -> H+ [cytoplasm] + (R)-pantothenate [cytoplasm] | several | - | KLMA_50121 | -
symport: (R)-pantothenate, H+ [e]=>[c] | H+ [cytoplasm] + (R)-pantothenate [cytoplasm] -> H+ [extracellular] + (R)-pantothenate [extracellular] | several | - | KLMA_50121 | -
symport: (R)-pantothenate, H+ [e]=>[c] | H+ [extracellular] + (R)-pantothenate [extracellular] -> H+ [cytoplasm] + (R)-pantothenate [cytoplasm] | several | - | KLMA_50332 | -
symport: (R)-pantothenate, H+ [e]=>[c] | H+ [cytoplasm] + (R)-pantothenate [cytoplasm] -> H+ [extracellular] + (R)-pantothenate [extracellular] | several | - | KLMA_50332 | -
symport: (R)-pantothenate, H+ [e]=>[c] | H+ [extracellular] + (R)-pantothenate [extracellular] -> H+ [cytoplasm] + (R)-pantothenate [cytoplasm] | several | - | KLMA_80074 | -
symport: (R)-pantothenate, H+ [e]=>[c] | H+ [cytoplasm] + (R)-pantothenate [cytoplasm] -> H+ [extracellular] + (R)-pantothenate [extracellular] | several | - | KLMA_80074 | -
symport: 2 H+, urea [e]<=>[c] | 2 H+ [extracellular] + urea [extracellular] -> 2 H+ [cytoplasm] + urea [cytoplasm] | several | - | KLMA_30305 | -
symport: 2 H+, urea [e]<=>[c] | 2 H+ [cytoplasm] + urea [cytoplasm] -> 2 H+ [extracellular] + urea [extracellular] | several | - | KLMA_30305 | -
symport: 2 H+, urea [e]<=>[c] | 2 H+ [extracellular] + urea [extracellular] -> 2 H+ [cytoplasm] + urea [cytoplasm] | several | - | KLMA_40009 | -
symport: 2 H+, urea [e]<=>[c] | 2 H+ [cytoplasm] + urea [cytoplasm] -> 2 H+ [extracellular] + urea [extracellular] | several | - | KLMA_40009 | -
symport: 8-amino-7-oxononanoate, H+[e]<=>[c] | H+ [extracellular] + 8-amino-7-oxononanoate [extracellular] -> H+ [cytoplasm] + 8-amino-7-oxononanoate [cytoplasm] | several | - | KLMA_20833 | -
symport: 8-amino-7-oxononanoate, H+[e]<=>[c] | H+ [cytoplasm] + 8-amino-7-oxononanoate [cytoplasm] -> H+ [extracellular] + 8-amino-7-oxononanoate [extracellular] | several | - | KLMA_20833 | -
symport: 8-amino-7-oxononanoate, H+[e]<=>[c] | H+ [extracellular] + 8-amino-7-oxononanoate [extracellular] -> H+ [cytoplasm] + 8-amino-7-oxononanoate [cytoplasm] | several | - | KLMA_50637 | -
symport: 8-amino-7-oxononanoate, H+[e]<=>[c] | H+ [cytoplasm] + 8-amino-7-oxononanoate [cytoplasm] -> H+ [extracellular] + 8-amino-7-oxononanoate [extracellular] | several | - | KLMA_50637 | -
symport: 8-amino-7-oxononanoate, H+[e]<=>[c] | H+ [extracellular] + 8-amino-7-oxononanoate [extracellular] -> H+ [cytoplasm] + 8-amino-7-oxononanoate [cytoplasm] | several | - | KLMA_10106 | -
symport: 8-amino-7-oxononanoate, H+[e]<=>[c] | H+ [cytoplasm] + 8-amino-7-oxononanoate [cytoplasm] -> H+ [extracellular] + 8-amino-7-oxononanoate [extracellular] | several | - | KLMA_10106 | -
symport: 8-amino-7-oxononanoate, H+[e]<=>[c] | H+ [extracellular] + 8-amino-7-oxononanoate [extracellular] -> H+ [cytoplasm] + 8-amino-7-oxononanoate [cytoplasm] | several | - | KLMA_60074 | -
symport: 8-amino-7-oxononanoate, H+[e]<=>[c] | H+ [cytoplasm] + 8-amino-7-oxononanoate [cytoplasm] -> H+ [extracellular] + 8-amino-7-oxononanoate [extracellular] | several | - | KLMA_60074 | -
symport: 8-amino-7-oxononanoate, H+[e]<=>[c] | H+ [extracellular] + 8-amino-7-oxononanoate [extracellular] -> H+ [cytoplasm] + 8-amino-7-oxononanoate [cytoplasm] | several | - | KLMA_10394 | -
symport: 8-amino-7-oxononanoate, H+[e]<=>[c] | H+ [cytoplasm] + 8-amino-7-oxononanoate [cytoplasm] -> H+ [extracellular] + 8-amino-7-oxononanoate [extracellular] | several | - | KLMA_10394 | -
symport: 8-amino-7-oxononanoate, H+[e]<=>[c] | H+ [extracellular] + 8-amino-7-oxononanoate [extracellular] -> H+ [cytoplasm] + 8-amino-7-oxononanoate [cytoplasm] | several | - | KLMA_10071 | -
symport: 8-amino-7-oxononanoate, H+[e]<=>[c] | H+ [cytoplasm] + 8-amino-7-oxononanoate [cytoplasm] -> H+ [extracellular] + 8-amino-7-oxononanoate [extracellular] | several | - | KLMA_10071 | -
symport: 8-amino-7-oxononanoate, H+[e]<=>[c] | H+ [extracellular] + 8-amino-7-oxononanoate [extracellular] -> H+ [cytoplasm] + 8-amino-7-oxononanoate [cytoplasm] | several | - | KLMA_80054 | -
symport: 8-amino-7-oxononanoate, H+[e]<=>[c] | H+ [cytoplasm] + 8-amino-7-oxononanoate [cytoplasm] -> H+ [extracellular] + 8-amino-7-oxononanoate [extracellular] | several | - | KLMA_80054 | -
symport: 8-amino-7-oxononanoate, H+[e]<=>[c] | H+ [extracellular] + 8-amino-7-oxononanoate [extracellular] -> H+ [cytoplasm] + 8-amino-7-oxononanoate [cytoplasm] | several | - | KLMA_30509 | -
symport: 8-amino-7-oxononanoate, H+[e]<=>[c] | H+ [cytoplasm] + 8-amino-7-oxononanoate [cytoplasm] -> H+ [extracellular] + 8-amino-7-oxononanoate [extracellular] | several | - | KLMA_30509 | -
symport: 8-amino-7-oxononanoate, H+[e]<=>[c] | H+ [extracellular] + 8-amino-7-oxononanoate [extracellular] -> H+ [cytoplasm] + 8-amino-7-oxononanoate [cytoplasm] | several | - | KLMA_10107 | -
symport: 8-amino-7-oxononanoate, H+[e]<=>[c] | H+ [cytoplasm] + 8-amino-7-oxononanoate [cytoplasm] -> H+ [extracellular] + 8-amino-7-oxononanoate [extracellular] | several | - | KLMA_10107 | -
symport: 8-amino-7-oxononanoate, H+[e]<=>[c] | H+ [extracellular] + 8-amino-7-oxononanoate [extracellular] -> H+ [cytoplasm] + 8-amino-7-oxononanoate [cytoplasm] | several | - | KLMA_30073 | -
symport: 8-amino-7-oxononanoate, H+[e]<=>[c] | H+ [cytoplasm] + 8-amino-7-oxononanoate [cytoplasm] -> H+ [extracellular] + 8-amino-7-oxononanoate [extracellular] | several | - | KLMA_30073 | -
symport: 8-amino-7-oxononanoate, H+[e]<=>[c] | H+ [extracellular] + 8-amino-7-oxononanoate [extracellular] -> H+ [cytoplasm] + 8-amino-7-oxononanoate [cytoplasm] | several | - | KLMA_50040 | -
symport: 8-amino-7-oxononanoate, H+[e]<=>[c] | H+ [cytoplasm] + 8-amino-7-oxononanoate [cytoplasm] -> H+ [extracellular] + 8-amino-7-oxononanoate [extracellular] | several | - | KLMA_50040 | -
symport: 8-amino-7-oxononanoate, H+[e]<=>[c] | H+ [extracellular] + 8-amino-7-oxononanoate [extracellular] -> H+ [cytoplasm] + 8-amino-7-oxononanoate [cytoplasm] | several | - | KLMA_30017 | -
symport: 8-amino-7-oxononanoate, H+[e]<=>[c] | H+ [cytoplasm] + 8-amino-7-oxononanoate [cytoplasm] -> H+ [extracellular] + 8-amino-7-oxononanoate [extracellular] | several | - | KLMA_30017 | -
symport: 8-amino-7-oxononanoate, H+[e]<=>[c] | H+ [extracellular] + 8-amino-7-oxononanoate [extracellular] -> H+ [cytoplasm] + 8-amino-7-oxononanoate [cytoplasm] | several | - | KLMA_60221 | -
symport: 8-amino-7-oxononanoate, H+[e]<=>[c] | H+ [cytoplasm] + 8-amino-7-oxononanoate [cytoplasm] -> H+ [extracellular] + 8-amino-7-oxononanoate [extracellular] | several | - | KLMA_60221 | -
symport: 8-amino-7-oxononanoate, H+[e]<=>[c] | H+ [extracellular] + 8-amino-7-oxononanoate [extracellular] -> H+ [cytoplasm] + 8-amino-7-oxononanoate [cytoplasm] | several | - | KLMA_50232 | -
symport: 8-amino-7-oxononanoate, H+[e]<=>[c] | H+ [cytoplasm] + 8-amino-7-oxononanoate [cytoplasm] -> H+ [extracellular] + 8-amino-7-oxononanoate [extracellular] | several | - | KLMA_50232 | -
symport: 8-amino-7-oxononanoate, H+[e]<=>[c] | H+ [extracellular] + 8-amino-7-oxononanoate [extracellular] -> H+ [cytoplasm] + 8-amino-7-oxononanoate [cytoplasm] | several | - | KLMA_30352 | -
symport: 8-amino-7-oxononanoate, H+[e]<=>[c] | H+ [cytoplasm] + 8-amino-7-oxononanoate [cytoplasm] -> H+ [extracellular] + 8-amino-7-oxononanoate [extracellular] | several | - | KLMA_30352 | -
symport: 8-amino-7-oxononanoate, H+[e]<=>[c] | H+ [extracellular] + 8-amino-7-oxononanoate [extracellular] -> H+ [cytoplasm] + 8-amino-7-oxononanoate [cytoplasm] | several | - | KLMA_50507 | -
symport: 8-amino-7-oxononanoate, H+[e]<=>[c] | H+ [cytoplasm] + 8-amino-7-oxononanoate [cytoplasm] -> H+ [extracellular] + 8-amino-7-oxononanoate [extracellular] | several | - | KLMA_50507 | -
symport: 8-amino-7-oxononanoate, H+[e]<=>[c] | H+ [extracellular] + 8-amino-7-oxononanoate [extracellular] -> H+ [cytoplasm] + 8-amino-7-oxononanoate [cytoplasm] | several | - | KLMA_10532 | -
symport: 8-amino-7-oxononanoate, H+[e]<=>[c] | H+ [cytoplasm] + 8-amino-7-oxononanoate [cytoplasm] -> H+ [extracellular] + 8-amino-7-oxononanoate [extracellular] | several | - | KLMA_10532 | -
symport: 8-amino-7-oxononanoate, H+[e]<=>[c] | H+ [extracellular] + 8-amino-7-oxononanoate [extracellular] -> H+ [cytoplasm] + 8-amino-7-oxononanoate [cytoplasm] | several | - | KLMA_10386 | -
symport: 8-amino-7-oxononanoate, H+[e]<=>[c] | H+ [cytoplasm] + 8-amino-7-oxononanoate [cytoplasm] -> H+ [extracellular] + 8-amino-7-oxononanoate [extracellular] | several | - | KLMA_10386 | -
symport: 8-amino-7-oxononanoate, H+[e]<=>[c] | H+ [extracellular] + 8-amino-7-oxononanoate [extracellular] -> H+ [cytoplasm] + 8-amino-7-oxononanoate [cytoplasm] | several | - | KLMA_70384 | -
symport: 8-amino-7-oxononanoate, H+[e]<=>[c] | H+ [cytoplasm] + 8-amino-7-oxononanoate [cytoplasm] -> H+ [extracellular] + 8-amino-7-oxononanoate [extracellular] | several | - | KLMA_70384 | -

Subsystem: Transport